Nicotinate and nicotinamide metabolism in an organism or community that the file does not name
Subsystem of SRR9220487.asm1 (Gibbons-Lab/2021_microbiome_course_data), a genome-scale metabolic model of an organism or community that the file does not name. It holds 3 reactions and 2 genes.
The model file names no subsystems; reactions are grouped by the subsystem or pathway that their identifiers have in BiGG, VMH, KEGG or MetaCyc, so a group may be only a fragment of its pathway.

- L-Aspartate + NAD+ => 2 H+ + Iminoaspartate + NADH in the cytosol. L-aspartate oxidase (EC 1.4.1.21), encoded by k141_110_33.
- L-Aspartate + NADP+ => 2 H+ + Iminoaspartate + NADPH in the cytosol. L-aspartate oxidase (EC 1.4.1.21), encoded by k141_110_33.
- H+ + Nicotinate + 5-Phospho-alpha-D-ribose 1-diphosphate <=> Nicotinate D-ribonucleotide + Diphosphate in the cytosol. NAPRTase (rev) (EC 2.4.2.11), encoded by k141_99_3.

Genes: k141_110_33, k141_99_3